Tryptophan metabolism in Staphylococcus aureus M0396
Subsystem of AGORA2 Staphylococcus aureus M0396, a genome-scale metabolic model of Staphylococcus aureus M0396, version 2.01. It holds 9 reactions and 15 genes.

reaction | equation | compartment | EC | gene rule | PMID
Acetyl Coenzyme A C-Acetyltransferase | 2 Acetyl-CoA ⇌ Acetoacetyl-CoA + Coenzyme A | cytosol | 2.3.1.9 | (UI7_RS06485 or UI7_RS07525 or UI7_RS05840) or (UI7_RS07525 or UI7_RS06485) | -
anthranilate synthase | chorismate + L-glutamine → anthranilate + L-glutamate + proton + Pyruvate | cytosol | 4.1.3.27 | 1158529.3.1432_1.peg or 1158529.3.1433_2.peg or 1158529.3.865_2.peg | -
anthranilate phosphoribosyltransferase | anthranilate + 5-Phospho-alpha-D-ribose 1-diphosphate → Diphosphate + N-(5-Phospho-D-ribosyl)anthranilate | cytosol | 2.4.2.18 | 1158529.3.1434_5.peg | -
phosphoribosylanthranilate isomerase | N-(5-Phospho-D-ribosyl)anthranilate ⇌ 1-(2-Carboxyphenylamino)-1-deoxy-D-ribulose 5-phosphate | cytosol | 5.3.1.24 | 1158529.3.1436_6.peg | -
indole-3-glycerol-phosphate synthase | 1-(2-Carboxyphenylamino)-1-deoxy-D-ribulose 5-phosphate + proton → C-(3-Indolyl)-glycerol 3-phosphate + Carbon dioxide + Water | cytosol | 4.1.1.48 | 1158529.3.1435_9.peg | -
tryptophan synthase (indoleglycerol phosphate) | C-(3-Indolyl)-glycerol 3-phosphate + L-serine → Glyceraldehyde 3-phosphate + Water + L-tryptophan | cytosol | 4.2.1.20 | 1158529.3.1437_11.peg or 1158529.3.1438_10.peg | -
(1S,2R)-1-C-(indol-3-yl)glycerol 3-phosphate | C-(3-Indolyl)-glycerol 3-phosphate ⇌ Glyceraldehyde 3-phosphate + Indole | cytosol | 4.2.1.20 | UI7_RS11095 and UI7_RS11100 | -
tryptophan synthase (indole) | Indole + L-serine → Water + L-tryptophan | cytosol | 4.2.1.122, 4.2.1.20 | UI7_RS11095 and UI7_RS11100 | -
anthranilate synthase 2 | chorismate + Ammonium → anthranilate + Water + proton + Pyruvate | cytosol | 4.1.3.27 | UI7_RS11075 and UI7_RS11070 | -